# Metabolic pathways - Capnocytophaga sp. FDAARGOS_737 (part 1 of 4)
KEGG pathway capf01100
Organism: Capnocytophaga sp. FDAARGOS_737 (Prokaryotes > Bacteria > Bacteroidota > Capnocytophaga)
Genes are placed on KEGG's reference pathway by orthology. The organism may not use every step.
Only part of this genome's gene assignments is listed here.
Class: Pathway map

Fatty acid biosynthesis, elongation (module M00083, complete in this genome)
Step 1: Acetyl-[acyl-carrier protein] + Malonyl-[acyl-carrier protein] <=> Acetoacetyl-[acp]. Acetyl-[acyl-carrier protein] + Malonyl-[acyl-carrier protein] <=> Acetoacetyl-[acp] + CO2 + Acyl-carrier protein (R04355, EC 2.3.1.179, 2.3.1.41). Catalysed by 3-oxoacyl-[acyl-carrier-protein] synthase I: FOC45_10350, FOC45_11185; 3-oxoacyl-[acyl-carrier-protein] synthase II: fabF (FOC45_09390), FOC45_09405, FOC45_10505.
Step 2: Acetoacetyl-[acp] <=> (3R)-3-Hydroxybutanoyl-[acyl-carrier protein]. (3R)-3-Hydroxybutanoyl-[acyl-carrier protein] + NADP+ <=> Acetoacetyl-[acp] + NADPH + H+ (R04533, EC 1.1.1.100). Catalysed by 3-oxoacyl-[acyl-carrier protein] reductase: fabG (FOC45_02785), fabG (FOC45_10830).
Step 3: (3R)-3-Hydroxybutanoyl-[acyl-carrier protein] <=> But-2-enoyl-[acyl-carrier protein]. (3R)-3-Hydroxybutanoyl-[acyl-carrier protein] <=> But-2-enoyl-[acyl-carrier protein] + H2O (R04428, EC 4.2.1.59). Catalysed by 3-hydroxyacyl-[acyl-carrier-protein] dehydratase: FOC45_07525; UDP-3-O-[3-hydroxymyristoyl] N-acetylglucosamine deacetylase / 3-hydroxyacyl-[acyl-carrier-protein] dehydratase: FOC45_08185.
Step 4: But-2-enoyl-[acyl-carrier protein] <=> Butyryl-[acp]. Butyryl-[acp] + NAD+ <=> But-2-enoyl-[acyl-carrier protein] + NADH + H+ (R04429, EC 1.3.1.9). Catalysed by enoyl-[acyl-carrier protein] reductase I: FOC45_02685; enoyl-[acyl-carrier protein] reductase II: FOC45_04865. Alternatively: Butyryl-[acp] + NADP+ <=> But-2-enoyl-[acyl-carrier protein] + NADPH + H+ (R04430, EC 1.3.1.10). Catalysed by enoyl-[acyl-carrier protein] reductase I: FOC45_02685.
Step 5: Butyryl-[acp] + Malonyl-[acyl-carrier protein] <=> 3-Oxohexanoyl-[acp]. Butyryl-[acp] + Malonyl-[acyl-carrier protein] <=> 3-Oxohexanoyl-[acp] + CO2 + Acyl-carrier protein (R04952, EC 2.3.1.179, 2.3.1.41). Catalysed by 3-oxoacyl-[acyl-carrier-protein] synthase I: FOC45_10350, FOC45_11185; 3-oxoacyl-[acyl-carrier-protein] synthase II: fabF, FOC45_09405, FOC45_10505.
Step 6: 3-Oxohexanoyl-[acp] <=> (3R)-3-Hydroxyhexanoyl-[acyl-carrier protein]. (3R)-3-Hydroxyhexanoyl-[acyl-carrier protein] + NADP+ <=> 3-Oxohexanoyl-[acp] + NADPH + H+ (R04953, EC 1.1.1.100). Catalysed by 3-oxoacyl-[acyl-carrier protein] reductase: fabG.
Step 7: (3R)-3-Hydroxyhexanoyl-[acyl-carrier protein] <=> trans-Hex-2-enoyl-[acp]. (3R)-3-Hydroxyhexanoyl-[acyl-carrier protein] <=> trans-Hex-2-enoyl-[acp] + H2O (R04954, EC 4.2.1.59). Catalysed by 3-hydroxyacyl-[acyl-carrier-protein] dehydratase: FOC45_07525; UDP-3-O-[3-hydroxymyristoyl] N-acetylglucosamine deacetylase / 3-hydroxyacyl-[acyl-carrier-protein] dehydratase: FOC45_08185.
Step 8: trans-Hex-2-enoyl-[acp] <=> Hexanoyl-[acp]. Hexanoyl-[acp] + NAD+ <=> trans-Hex-2-enoyl-[acp] + NADH + H+ (R04955, EC 1.3.1.9). Catalysed by enoyl-[acyl-carrier protein] reductase I: FOC45_02685; enoyl-[acyl-carrier protein] reductase II: FOC45_04865. Alternatively: Hexanoyl-[acp] + NADP+ <=> trans-Hex-2-enoyl-[acp] + NADPH + H+ (R04956, EC 1.3.1.10). Catalysed by enoyl-[acyl-carrier protein] reductase I: FOC45_02685.
Step 9: Hexanoyl-[acp] + Malonyl-[acyl-carrier protein] <=> 3-Oxooctanoyl-[acp]. Hexanoyl-[acp] + Malonyl-[acyl-carrier protein] <=> 3-Oxooctanoyl-[acp] + CO2 + Acyl-carrier protein (R04957, EC 2.3.1.179, 2.3.1.41). Catalysed by 3-oxoacyl-[acyl-carrier-protein] synthase I: FOC45_10350, FOC45_11185; 3-oxoacyl-[acyl-carrier-protein] synthase II: fabF, FOC45_09405, FOC45_10505.
Step 10: 3-Oxooctanoyl-[acp] <=> (3R)-3-Hydroxyoctanoyl-[acyl-carrier protein]. (3R)-3-Hydroxyoctanoyl-[acyl-carrier protein] + NADP+ <=> 3-Oxooctanoyl-[acp] + NADPH + H+ (R04536, EC 1.1.1.100). Catalysed by 3-oxoacyl-[acyl-carrier protein] reductase: fabG.
Step 11: (3R)-3-Hydroxyoctanoyl-[acyl-carrier protein] <=> trans-Oct-2-enoyl-[acp]. (3R)-3-Hydroxyoctanoyl-[acyl-carrier protein] <=> trans-Oct-2-enoyl-[acp] + H2O (R04537, EC 4.2.1.59). Catalysed by 3-hydroxyacyl-[acyl-carrier-protein] dehydratase: FOC45_07525; UDP-3-O-[3-hydroxymyristoyl] N-acetylglucosamine deacetylase / 3-hydroxyacyl-[acyl-carrier-protein] dehydratase: FOC45_08185.
Step 12: trans-Oct-2-enoyl-[acp] <=> Octanoyl-[acp]. Octanoyl-[acp] + NAD+ <=> trans-Oct-2-enoyl-[acp] + NADH + H+ (R04958, EC 1.3.1.9). Catalysed by enoyl-[acyl-carrier protein] reductase I: FOC45_02685; enoyl-[acyl-carrier protein] reductase II: FOC45_04865. Alternatively: Octanoyl-[acp] + NADP+ <=> trans-Oct-2-enoyl-[acp] + NADPH + H+ (R04959, EC 1.3.1.10). Catalysed by enoyl-[acyl-carrier protein] reductase I: FOC45_02685.
Step 13: Octanoyl-[acp] + Malonyl-[acyl-carrier protein] <=> 3-Oxodecanoyl-[acp]. Octanoyl-[acp] + Malonyl-[acyl-carrier protein] <=> 3-Oxodecanoyl-[acp] + CO2 + Acyl-carrier protein (R04960, EC 2.3.1.179, 2.3.1.41). Catalysed by 3-oxoacyl-[acyl-carrier-protein] synthase I: FOC45_10350, FOC45_11185; 3-oxoacyl-[acyl-carrier-protein] synthase II: fabF, FOC45_09405, FOC45_10505.
Step 14: 3-Oxodecanoyl-[acp] <=> (3R)-3-Hydroxydecanoyl-[acyl-carrier protein]. (3R)-3-Hydroxydecanoyl-[acyl-carrier protein] + NADP+ <=> 3-Oxodecanoyl-[acp] + NADPH (R04534, EC 1.1.1.100). Catalysed by 3-oxoacyl-[acyl-carrier protein] reductase: fabG.
Step 15: (3R)-3-Hydroxydecanoyl-[acyl-carrier protein] <=> trans-Dec-2-enoyl-[acp]. (3R)-3-Hydroxydecanoyl-[acyl-carrier protein] <=> trans-Dec-2-enoyl-[acp] + H2O (R04535, EC 4.2.1.59). Catalysed by 3-hydroxyacyl-[acyl-carrier-protein] dehydratase: FOC45_07525; UDP-3-O-[3-hydroxymyristoyl] N-acetylglucosamine deacetylase / 3-hydroxyacyl-[acyl-carrier-protein] dehydratase: FOC45_08185.
Step 16: trans-Dec-2-enoyl-[acp] <=> Decanoyl-[acp]. Decanoyl-[acp] + NAD+ <=> trans-Dec-2-enoyl-[acp] + NADH + H+ (R04961, EC 1.3.1.9). Catalysed by enoyl-[acyl-carrier protein] reductase I: FOC45_02685; enoyl-[acyl-carrier protein] reductase II: FOC45_04865. Alternatively: Decanoyl-[acp] + NADP+ <=> trans-Dec-2-enoyl-[acp] + NADPH + H+ (R04962, EC 1.3.1.10). Catalysed by enoyl-[acyl-carrier protein] reductase I: FOC45_02685.
Step 17: Decanoyl-[acp] + Malonyl-[acyl-carrier protein] <=> 3-Oxododecanoyl-[acp]. Decanoyl-[acp] + Malonyl-[acyl-carrier protein] <=> 3-Oxododecanoyl-[acp] + CO2 + Acyl-carrier protein (R04963, EC 2.3.1.179, 2.3.1.41). Catalysed by 3-oxoacyl-[acyl-carrier-protein] synthase I: FOC45_10350, FOC45_11185; 3-oxoacyl-[acyl-carrier-protein] synthase II: fabF, FOC45_09405, FOC45_10505.
Step 18: 3-Oxododecanoyl-[acp] <=> (3R)-3-Hydroxydodecanoyl-[acyl-carrier protein]. (3R)-3-Hydroxydodecanoyl-[acyl-carrier protein] + NADP+ <=> 3-Oxododecanoyl-[acp] + NADPH + H+ (R04964, EC 1.1.1.100). Catalysed by 3-oxoacyl-[acyl-carrier protein] reductase: fabG.
Step 19: (3R)-3-Hydroxydodecanoyl-[acyl-carrier protein] <=> trans-Dodec-2-enoyl-[acp]. (3R)-3-Hydroxydodecanoyl-[acyl-carrier protein] <=> trans-Dodec-2-enoyl-[acp] + H2O (R04965, EC 4.2.1.59). Catalysed by 3-hydroxyacyl-[acyl-carrier-protein] dehydratase: FOC45_07525; UDP-3-O-[3-hydroxymyristoyl] N-acetylglucosamine deacetylase / 3-hydroxyacyl-[acyl-carrier-protein] dehydratase: FOC45_08185.
Step 20: trans-Dodec-2-enoyl-[acp] <=> Dodecanoyl-[acyl-carrier protein]. Dodecanoyl-[acyl-carrier protein] + NAD+ <=> trans-Dodec-2-enoyl-[acp] + NADH + H+ (R04724, EC 1.3.1.9). Catalysed by enoyl-[acyl-carrier protein] reductase I: FOC45_02685; enoyl-[acyl-carrier protein] reductase II: FOC45_04865. Alternatively: Dodecanoyl-[acyl-carrier protein] + NADP+ <=> trans-Dodec-2-enoyl-[acp] + NADPH + H+ (R04725, EC 1.3.1.10). Catalysed by enoyl-[acyl-carrier protein] reductase I: FOC45_02685.
Step 21: Dodecanoyl-[acyl-carrier protein] + Malonyl-[acyl-carrier protein] <=> 3-Oxotetradecanoyl-[acp]. Dodecanoyl-[acyl-carrier protein] + Malonyl-[acyl-carrier protein] <=> 3-Oxotetradecanoyl-[acp] + CO2 + Acyl-carrier protein (R04726, EC 2.3.1.179, 2.3.1.41). Catalysed by 3-oxoacyl-[acyl-carrier-protein] synthase I: FOC45_10350, FOC45_11185; 3-oxoacyl-[acyl-carrier-protein] synthase II: fabF, FOC45_09405, FOC45_10505.
Step 22: 3-Oxotetradecanoyl-[acp] <=> (3R)-3-Hydroxytetradecanoyl-[acyl-carrier protein]. (3R)-3-Hydroxytetradecanoyl-[acyl-carrier protein] + NADP+ <=> 3-Oxotetradecanoyl-[acp] + NADPH + H+ (R04566, EC 1.1.1.100). Catalysed by 3-oxoacyl-[acyl-carrier protein] reductase: fabG.
Step 23: (3R)-3-Hydroxytetradecanoyl-[acyl-carrier protein] <=> trans-Tetradec-2-enoyl-[acp]. (3R)-3-Hydroxytetradecanoyl-[acyl-carrier protein] <=> trans-Tetradec-2-enoyl-[acp] + H2O (R04568, EC 4.2.1.59). Catalysed by 3-hydroxyacyl-[acyl-carrier-protein] dehydratase: FOC45_07525; UDP-3-O-[3-hydroxymyristoyl] N-acetylglucosamine deacetylase / 3-hydroxyacyl-[acyl-carrier-protein] dehydratase: FOC45_08185.
Step 24: trans-Tetradec-2-enoyl-[acp] <=> Tetradecanoyl-[acp]. Tetradecanoyl-[acp] + NAD+ <=> trans-Tetradec-2-enoyl-[acp] + NADH + H+ (R04966, EC 1.3.1.9). Catalysed by enoyl-[acyl-carrier protein] reductase I: FOC45_02685; enoyl-[acyl-carrier protein] reductase II: FOC45_04865. Alternatively: Tetradecanoyl-[acp] + NADP+ <=> trans-Tetradec-2-enoyl-[acp] + NADPH + H+ (R04967, EC 1.3.1.10). Catalysed by enoyl-[acyl-carrier protein] reductase I: FOC45_02685.
Step 25: Tetradecanoyl-[acp] + Malonyl-[acyl-carrier protein] <=> 3-Oxohexadecanoyl-[acp]. Tetradecanoyl-[acp] + Malonyl-[acyl-carrier protein] <=> 3-Oxohexadecanoyl-[acp] + CO2 + Acyl-carrier protein (R04968, EC 2.3.1.179, 2.3.1.41). Catalysed by 3-oxoacyl-[acyl-carrier-protein] synthase I: FOC45_10350, FOC45_11185; 3-oxoacyl-[acyl-carrier-protein] synthase II: fabF, FOC45_09405, FOC45_10505.
Step 26: 3-Oxohexadecanoyl-[acp] <=> (3R)-3-Hydroxypalmitoyl-[acyl-carrier protein]. (3R)-3-Hydroxypalmitoyl-[acyl-carrier protein] + NADP+ <=> 3-Oxohexadecanoyl-[acp] + NADPH + H+ (R04543, EC 1.1.1.100). Catalysed by 3-oxoacyl-[acyl-carrier protein] reductase: fabG.
Step 27: (3R)-3-Hydroxypalmitoyl-[acyl-carrier protein] <=> trans-Hexadec-2-enoyl-[acp]. (3R)-3-Hydroxypalmitoyl-[acyl-carrier protein] <=> trans-Hexadec-2-enoyl-[acp] + H2O (R04544, EC 4.2.1.59). Catalysed by 3-hydroxyacyl-[acyl-carrier-protein] dehydratase: FOC45_07525; UDP-3-O-[3-hydroxymyristoyl] N-acetylglucosamine deacetylase / 3-hydroxyacyl-[acyl-carrier-protein] dehydratase: FOC45_08185.
Step 28: trans-Hexadec-2-enoyl-[acp] <=> Hexadecanoyl-[acp]. Hexadecanoyl-[acp] + NAD+ <=> trans-Hexadec-2-enoyl-[acp] + NADH + H+ (R04969, EC 1.3.1.9). Catalysed by enoyl-[acyl-carrier protein] reductase I: FOC45_02685; enoyl-[acyl-carrier protein] reductase II: FOC45_04865. Alternatively: Hexadecanoyl-[acp] + NADP+ <=> trans-Hexadec-2-enoyl-[acp] + NADPH + H+ (R04970, EC 1.3.1.10). Catalysed by enoyl-[acyl-carrier protein] reductase I: FOC45_02685.

Citrate cycle (TCA cycle, Krebs cycle) (module M00009, complete in this genome)
Step 1: Acetyl-CoA + Oxaloacetate <=> Citrate. Citrate + CoA <=> Acetyl-CoA + H2O + Oxaloacetate (R00351, EC 2.3.3.1). Catalysed by citrate synthase: FOC45_03465.
Step 2: Citrate <=> Isocitrate. Citrate <=> cis-Aconitate + H2O (R01325, EC 4.2.1.3). Catalysed by aconitate hydratase: FOC45_03455. Then: Isocitrate <=> cis-Aconitate + H2O (R01900, EC 4.2.1.3). Catalysed by aconitate hydratase: FOC45_03455. Alternatively: Citrate <=> Isocitrate (R01324, EC 4.2.1.3). Catalysed by aconitate hydratase: FOC45_03455.
Step 3: Isocitrate <=> 2-Oxoglutarate. Isocitrate + NADP+ <=> Oxalosuccinate + NADPH + H+ (R01899, EC 1.1.1.42). Catalysed by isocitrate dehydrogenase: FOC45_03460. Then: Oxalosuccinate <=> 2-Oxoglutarate + CO2 (R00268, EC 1.1.1.42). Catalysed by isocitrate dehydrogenase: FOC45_03460. Alternatively: Isocitrate + NADP+ <=> 2-Oxoglutarate + CO2 + NADPH + H+ (R00267, EC 1.1.1.42). Catalysed by isocitrate dehydrogenase: FOC45_03460.
Step 4: 2-Oxoglutarate + Enzyme N6-(lipoyl)lysine => [Dihydrolipoyllysine-residue succinyltransferase] S-succinyldihydrolipoyllysine. 2-Oxoglutarate + Thiamin diphosphate <=> 3-Carboxy-1-hydroxypropyl-ThPP + CO2 (R00621, EC 1.2.4.2). Catalysed by 2-oxoglutarate dehydrogenase E1 component: FOC45_08425. Then: 3-Carboxy-1-hydroxypropyl-ThPP + Enzyme N6-(lipoyl)lysine <=> [Dihydrolipoyllysine-residue succinyltransferase] S-succinyldihydrolipoyllysine + Thiamin diphosphate (R03316, EC 1.2.4.2). Catalysed by 2-oxoglutarate dehydrogenase E1 component: FOC45_08425. Alternatively: 2-Oxoglutarate + Enzyme N6-(lipoyl)lysine <=> [Dihydrolipoyllysine-residue succinyltransferase] S-succinyldihydrolipoyllysine + CO2 (R01700, EC 1.2.4.2). Catalysed by 2-oxoglutarate dehydrogenase E1 component: FOC45_08425.
Step 5: [Dihydrolipoyllysine-residue succinyltransferase] S-succinyldihydrolipoyllysine => Succinyl-CoA + Enzyme N6-(dihydrolipoyl)lysine. Succinyl-CoA + Enzyme N6-(dihydrolipoyl)lysine <=> CoA + [Dihydrolipoyllysine-residue succinyltransferase] S-succinyldihydrolipoyllysine (R02570, EC 2.3.1.61). Catalysed by 2-oxoglutarate dehydrogenase E2 component (dihydrolipoamide succinyltransferase): FOC45_02505, odhB (FOC45_08415).
Step 6: Enzyme N6-(dihydrolipoyl)lysine <=> Enzyme N6-(lipoyl)lysine. Enzyme N6-(dihydrolipoyl)lysine + NAD+ <=> Enzyme N6-(lipoyl)lysine + NADH + H+ (R07618, EC 1.8.1.4). Catalysed by dihydrolipoyl dehydrogenase: lpdA (FOC45_05195), lpdA (FOC45_07765).
Step 7: Succinyl-CoA <=> Succinate. ATP + Succinate + CoA <=> ADP + Orthophosphate + Succinyl-CoA (R00405, EC 6.2.1.5). Catalysed by succinyl-CoA synthetase alpha subunit: sucD (FOC45_07240); succinyl-CoA synthetase beta subunit: sucC (FOC45_02120).
Step 8: Succinate <=> Fumarate. Quinone + Succinate <=> Hydroquinone + Fumarate (R02164, EC 1.3.5.1). Catalysed by succinate dehydrogenase flavoprotein subunit: sdhA (FOC45_08675); succinate dehydrogenase iron-sulfur subunit: FOC45_08670; succinate dehydrogenase cytochrome b subunit: FOC45_08680.
Step 9: Fumarate <=> (S)-Malate. (S)-Malate <=> Fumarate + H2O (R01082, EC 4.2.1.2). Catalysed by fumarate hydratase, class II: fumC (FOC45_07265).
Step 10: (S)-Malate <=> Oxaloacetate. (S)-Malate + NAD+ <=> Oxaloacetate + NADH + H+ (R00342, EC 1.1.1.37). Catalysed by malate dehydrogenase: FOC45_07995.

De novo purine biosynthesis, PRPP + glutamine => IMP (module M00048, complete in this genome)
Step 1: 5-Phospho-alpha-D-ribose 1-diphosphate + L-Glutamine <=> 5-Phosphoribosylamine. 5-Phosphoribosylamine + Diphosphate + L-Glutamate <=> L-Glutamine + 5-Phospho-alpha-D-ribose 1-diphosphate + H2O (R01072, EC 2.4.2.14). Catalysed by amidophosphoribosyltransferase: FOC45_10590.
Step 2: 5-Phosphoribosylamine <=> 5'-Phosphoribosylglycinamide. ATP + 5-Phosphoribosylamine + Glycine <=> ADP + Orthophosphate + 5'-Phosphoribosylglycinamide (R04144, EC 6.3.4.13). Catalysed by phosphoribosylamine---glycine ligase: purD (FOC45_11180).
Step 3: 5'-Phosphoribosylglycinamide <=> 5'-Phosphoribosyl-N-formylglycinamide. 10-Formyltetrahydrofolate + 5'-Phosphoribosylglycinamide <=> Tetrahydrofolate + 5'-Phosphoribosyl-N-formylglycinamide (R04325, EC 2.1.2.2). Catalysed by phosphoribosylglycinamide formyltransferase 1: purN (FOC45_00460).
Step 4: 5'-Phosphoribosyl-N-formylglycinamide <=> 2-(Formamido)-N1-(5'-phosphoribosyl)acetamidine. ATP + 5'-Phosphoribosyl-N-formylglycinamide + L-Glutamine + H2O <=> ADP + Orthophosphate + 2-(Formamido)-N1-(5'-phosphoribosyl)acetamidine + L-Glutamate (R04463, EC 6.3.5.3). Catalysed by phosphoribosylformylglycinamidine synthase: purL (FOC45_01265).
Step 5: 2-(Formamido)-N1-(5'-phosphoribosyl)acetamidine <=> Aminoimidazole ribotide. ATP + 2-(Formamido)-N1-(5'-phosphoribosyl)acetamidine <=> ADP + Orthophosphate + Aminoimidazole ribotide (R04208, EC 6.3.3.1). Catalysed by phosphoribosylformylglycinamidine cyclo-ligase: FOC45_05370.
Step 6: Aminoimidazole ribotide <=> 5-Carboxyamino-1-(5-phospho-D-ribosyl)imidazole. ATP + Aminoimidazole ribotide + HCO3- <=> ADP + Orthophosphate + 5-Carboxyamino-1-(5-phospho-D-ribosyl)imidazole (R07404, EC 6.3.4.18). Catalysed by 5-(carboxyamino)imidazole ribonucleotide synthase: purK (FOC45_00760).
Step 7: 5-Carboxyamino-1-(5-phospho-D-ribosyl)imidazole <=> 1-(5-Phospho-D-ribosyl)-5-amino-4-imidazolecarboxylate (R07405, EC 5.4.99.18). Catalysed by 5-(carboxyamino)imidazole ribonucleotide mutase: purE (FOC45_04110).
Step 8: 1-(5-Phospho-D-ribosyl)-5-amino-4-imidazolecarboxylate <=> 1-(5'-Phosphoribosyl)-5-amino-4-(N-succinocarboxamide)-imidazole. ATP + 1-(5-Phospho-D-ribosyl)-5-amino-4-imidazolecarboxylate + L-Aspartate <=> ADP + Orthophosphate + 1-(5'-Phosphoribosyl)-5-amino-4-(N-succinocarboxamide)-imidazole (R04591, EC 6.3.2.6). Catalysed by phosphoribosylaminoimidazole-succinocarboxamide synthase: FOC45_02565.
Step 9: 1-(5'-Phosphoribosyl)-5-amino-4-(N-succinocarboxamide)-imidazole <=> 1-(5'-Phosphoribosyl)-5-amino-4-imidazolecarboxamide. 1-(5'-Phosphoribosyl)-5-amino-4-(N-succinocarboxamide)-imidazole <=> Fumarate + 1-(5'-Phosphoribosyl)-5-amino-4-imidazolecarboxamide (R04559, EC 4.3.2.2). Catalysed by adenylosuccinate lyase: purB (FOC45_09810).
Step 10: 1-(5'-Phosphoribosyl)-5-amino-4-imidazolecarboxamide <=> 1-(5'-Phosphoribosyl)-5-formamido-4-imidazolecarboxamide. 10-Formyltetrahydrofolate + 1-(5'-Phosphoribosyl)-5-amino-4-imidazolecarboxamide <=> Tetrahydrofolate + 1-(5'-Phosphoribosyl)-5-formamido-4-imidazolecarboxamide (R04560, EC 2.1.2.3). Catalysed by phosphoribosylaminoimidazolecarboxamide formyltransferase / IMP cyclohydrolase: purH (FOC45_06700).
Step 11: 1-(5'-Phosphoribosyl)-5-formamido-4-imidazolecarboxamide <=> IMP. IMP + H2O <=> 1-(5'-Phosphoribosyl)-5-formamido-4-imidazolecarboxamide (R01127, EC 3.5.4.10). Catalysed by phosphoribosylaminoimidazolecarboxamide formyltransferase / IMP cyclohydrolase: purH.

Gluconeogenesis, oxaloacetate => fructose-6P (module M00003, complete in this genome)
Step 1: Oxaloacetate <=> Phosphoenolpyruvate. ATP + Oxaloacetate <=> ADP + Phosphoenolpyruvate + CO2 (R00341, EC 4.1.1.49). Catalysed by phosphoenolpyruvate carboxykinase (ATP): pckA (FOC45_06510).
Step 2: Phosphoenolpyruvate <=> 2-Phospho-D-glycerate. 2-Phospho-D-glycerate <=> Phosphoenolpyruvate + H2O (R00658, EC 4.2.1.11). Catalysed by enolase 1/2/3: FOC45_02190.
Step 3: 2-Phospho-D-glycerate <=> 3-Phospho-D-glycerate (R01518, EC 5.4.2.11). Catalysed by 2,3-bisphosphoglycerate-dependent phosphoglycerate mutase: gpmA (FOC45_06285).
Step 4: 3-Phospho-D-glycerate <=> 3-Phospho-D-glyceroyl phosphate. ATP + 3-Phospho-D-glycerate <=> ADP + 3-Phospho-D-glyceroyl phosphate (R01512, EC 2.7.2.3). Catalysed by phosphoglycerate kinase: pgk (FOC45_01305).
Step 5: 3-Phospho-D-glyceroyl phosphate <=> D-Glyceraldehyde 3-phosphate. D-Glyceraldehyde 3-phosphate + Orthophosphate + NAD+ <=> 3-Phospho-D-glyceroyl phosphate + NADH + H+ (R01061, EC 1.2.1.12). Catalysed by glyceraldehyde 3-phosphate dehydrogenase (phosphorylating): gap (FOC45_08245).
Step 6: D-Glyceraldehyde 3-phosphate <=> Glycerone phosphate (R01015, EC 5.3.1.1). Catalysed by triosephosphate isomerase (TIM): FOC45_04010.
Step 7: Glycerone phosphate + D-Glyceraldehyde 3-phosphate <=> D-Fructose 1,6-bisphosphate. D-Fructose 1,6-bisphosphate <=> Glycerone phosphate + D-Glyceraldehyde 3-phosphate (R01068, EC 4.1.2.13). Catalysed by fructose-bisphosphate aldolase, class I: FOC45_00615; fructose-bisphosphate aldolase, class II: fbaA (FOC45_06130).
Step 8: D-Fructose 1,6-bisphosphate <=> D-Fructose 6-phosphate. D-Fructose 1,6-bisphosphate + H2O <=> D-Fructose 6-phosphate + Orthophosphate (R00762, EC 3.1.3.11). Catalysed by fructose-1,6-bisphosphatase I: FOC45_10925.

Tryptophan biosynthesis, chorismate => tryptophan (module M00023, complete in this genome)
Step 1: Chorismate <=> Anthranilate. Chorismate + Ammonia <=> Anthranilate + Pyruvate + H2O (R00985, EC 4.1.3.27). Catalysed by anthranilate synthase component I: FOC45_09080; anthranilate synthase/phosphoribosyltransferase: trpD (FOC45_09085). Alternatively: Chorismate + L-Glutamine <=> Anthranilate + Pyruvate + L-Glutamate (R00986, EC 4.1.3.27). Catalysed by anthranilate synthase component I: FOC45_09080; anthranilate synthase/phosphoribosyltransferase: trpD.
Step 2: Anthranilate <=> N-(5-Phospho-D-ribosyl)anthranilate. N-(5-Phospho-D-ribosyl)anthranilate + Diphosphate <=> Anthranilate + 5-Phospho-alpha-D-ribose 1-diphosphate (R01073, EC 2.4.2.18). Catalysed by anthranilate synthase/phosphoribosyltransferase: trpD.
Step 3: N-(5-Phospho-D-ribosyl)anthranilate <=> 1-(2-Carboxyphenylamino)-1-deoxy-D-ribulose 5-phosphate (R03509, EC 5.3.1.24). Catalysed by phosphoribosylanthranilate isomerase: FOC45_09115.
Step 4: 1-(2-Carboxyphenylamino)-1-deoxy-D-ribulose 5-phosphate <=> Indoleglycerol phosphate. 1-(2-Carboxyphenylamino)-1-deoxy-D-ribulose 5-phosphate <=> Indoleglycerol phosphate + CO2 + H2O (R03508, EC 4.1.1.48). Catalysed by indole-3-glycerol phosphate synthase: FOC45_09100.
Step 5: Indoleglycerol phosphate <=> L-Tryptophan. L-Serine + Indoleglycerol phosphate <=> L-Tryptophan + D-Glyceraldehyde 3-phosphate + H2O (R02722, EC 4.2.1.20). Catalysed by tryptophan synthase alpha chain: FOC45_09125; tryptophan synthase beta chain: trpB (FOC45_09120).

Pentose phosphate pathway, non-oxidative phase, fructose-6P => ribose-5P (module M00007, complete in this genome)
Step 1: D-Fructose 6-phosphate + D-Glyceraldehyde 3-phosphate <=> D-Erythrose 4-phosphate + D-Xylulose 5-phosphate (R01067, EC 2.2.1.1). Catalysed by transketolase: FOC45_03445, FOC45_05010.
Step 2: D-Erythrose 4-phosphate + D-Fructose 6-phosphate <=> Sedoheptulose 7-phosphate + D-Glyceraldehyde 3-phosphate. Sedoheptulose 7-phosphate + D-Glyceraldehyde 3-phosphate <=> D-Erythrose 4-phosphate + D-Fructose 6-phosphate (R08575, EC 2.2.1.2). Catalysed by transaldolase: fsa (FOC45_10400).
Step 3: Sedoheptulose 7-phosphate + D-Glyceraldehyde 3-phosphate <=> D-Ribose 5-phosphate + D-Xylulose 5-phosphate (R01641, EC 2.2.1.1). Catalysed by transketolase: FOC45_03445, FOC45_05010.
Step 4: D-Xylulose 5-phosphate <=> D-Ribulose 5-phosphate. D-Ribulose 5-phosphate <=> D-Xylulose 5-phosphate (R01529, EC 5.1.3.1). Catalysed by ribulose-phosphate 3-epimerase: FOC45_01875.
Step 5: D-Ribulose 5-phosphate <=> D-Ribose 5-phosphate. D-Ribose 5-phosphate <=> D-Ribulose 5-phosphate (R01056, EC 5.3.1.6). Catalysed by ribose 5-phosphate isomerase B: rpiB (FOC45_11860).

Coenzyme A biosynthesis, pantothenate => CoA (module M00120, complete in this genome)
Step 1: Pantothenate <=> D-4'-Phosphopantothenate. ATP + Pantothenate <=> ADP + D-4'-Phosphopantothenate (R03018, EC 2.7.1.33). Catalysed by type III pantothenate kinase: FOC45_00890.
Step 2: D-4'-Phosphopantothenate <=> (R)-4'-Phosphopantothenoyl-L-cysteine. CTP + D-4'-Phosphopantothenate + L-Cysteine <=> CMP + Diphosphate + (R)-4'-Phosphopantothenoyl-L-cysteine (R04231, EC 6.3.2.5). Catalysed by phosphopantothenoylcysteine decarboxylase / phosphopantothenate---cysteine ligase: coaBC (FOC45_02770).
Step 3: (R)-4'-Phosphopantothenoyl-L-cysteine <=> Pantetheine 4'-phosphate. (R)-4'-Phosphopantothenoyl-L-cysteine <=> Pantetheine 4'-phosphate + CO2 (R03269, EC 4.1.1.36). Catalysed by phosphopantothenoylcysteine decarboxylase / phosphopantothenate---cysteine ligase: coaBC.
Step 4: Pantetheine 4'-phosphate <=> Dephospho-CoA. ATP + Pantetheine 4'-phosphate <=> Diphosphate + Dephospho-CoA (R03035, EC 2.7.7.3). Catalysed by pantetheine-phosphate adenylyltransferase: coaD (FOC45_07940).
Step 5: Dephospho-CoA <=> CoA. ATP + Dephospho-CoA <=> ADP + CoA (R00130, EC 2.7.1.24). Catalysed by dephospho-CoA kinase: FOC45_09895.

Biotin biosynthesis, pimeloyl-ACP/CoA => biotin (module M00123, complete in this genome)
Step 1: Pimeloyl-[acyl-carrier protein] <=> 8-Amino-7-oxononanoate. Pimeloyl-[acyl-carrier protein] + L-Alanine <=> 8-Amino-7-oxononanoate + Acyl-carrier protein + CO2 (R10124, EC 2.3.1.47). Catalysed by 8-amino-7-oxononanoate synthase: FOC45_08585.
Step 2: New starting compound: Pimeloyl-CoA <=> 8-Amino-7-oxononanoate. Pimeloyl-CoA + L-Alanine <=> 8-Amino-7-oxononanoate + CoA + CO2 (R03210, EC 2.3.1.47). Catalysed by 8-amino-7-oxononanoate synthase: FOC45_08585.
Step 3: 8-Amino-7-oxononanoate <=> 7,8-Diaminononanoate. S-Adenosyl-L-methionine + 8-Amino-7-oxononanoate <=> S-Adenosyl-4-methylthio-2-oxobutanoate + 7,8-Diaminononanoate (R03231, EC 2.6.1.62). Catalysed by adenosylmethionine---8-amino-7-oxononanoate aminotransferase: bioA (FOC45_05200).
Step 4: 7,8-Diaminononanoate <=> Dethiobiotin. ATP + 7,8-Diaminononanoate + CO2 <=> ADP + Orthophosphate + Dethiobiotin (R03182, EC 6.3.3.3). Catalysed by dethiobiotin synthetase: bioD (FOC45_08000).
Step 5: Dethiobiotin <=> Biotin. Dethiobiotin + Sulfur donor + 2 S-Adenosyl-L-methionine + 2 e- + 2 H+ <=> Biotin + 2 L-Methionine + 2 5'-Deoxyadenosine (R01078, EC 2.8.1.6). Catalysed by biotin synthase: bioB (FOC45_01360).

CMP-KDO biosynthesis, ribulose-5P => CMP-KDO (module M00063, complete in this genome)
Step 1: D-Ribulose 5-phosphate <=> D-Arabinose 5-phosphate. D-Arabinose 5-phosphate <=> D-Ribulose 5-phosphate (R01530, EC 5.3.1.13). Catalysed by arabinose-5-phosphate isomerase: FOC45_05465.
Step 2: D-Arabinose 5-phosphate <=> 3-Deoxy-D-manno-octulosonate 8-phosphate. 3-Deoxy-D-manno-octulosonate 8-phosphate + Orthophosphate <=> Phosphoenolpyruvate + D-Arabinose 5-phosphate + H2O (R03254, EC 2.5.1.55). Catalysed by 2-dehydro-3-deoxyphosphooctonate aldolase (KDO 8-P synthase): kdsA (FOC45_04280).
Step 3: 3-Deoxy-D-manno-octulosonate 8-phosphate <=> 3-Deoxy-D-manno-octulosonate. 3-Deoxy-D-manno-octulosonate 8-phosphate + H2O <=> 3-Deoxy-D-manno-octulosonate + Orthophosphate (R03350, EC 3.1.3.45). Catalysed by 3-deoxy-D-manno-octulosonate 8-phosphate phosphatase (KDO 8-P phosphatase): FOC45_08330.
Step 4: 3-Deoxy-D-manno-octulosonate <=> CMP-3-deoxy-D-manno-octulosonate. CTP + 3-Deoxy-D-manno-octulosonate <=> Diphosphate + CMP-3-deoxy-D-manno-octulosonate (R03351, EC 2.7.7.38). Catalysed by 3-deoxy-manno-octulosonate cytidylyltransferase (CMP-KDO synthetase): kdsB (FOC45_02490).

C1-unit interconversion, prokaryotes (module M00140, complete in this genome)
Step 1: Tetrahydrofolate <=> 5,10-Methylenetetrahydrofolate. 5,10-Methylenetetrahydrofolate + Glycine + H2O <=> Tetrahydrofolate + L-Serine (R00945, EC 2.1.2.1). Catalysed by glycine hydroxymethyltransferase: FOC45_08295.
Step 2: 5,10-Methylenetetrahydrofolate <=> 5,10-Methenyltetrahydrofolate. 5,10-Methylenetetrahydrofolate + NADP+ <=> 5,10-Methenyltetrahydrofolate + NADPH (R01220, EC 1.5.1.5). Catalysed by methylenetetrahydrofolate dehydrogenase (NADP+) / methenyltetrahydrofolate cyclohydrolase: folD (FOC45_04015).
Step 3: 5,10-Methenyltetrahydrofolate <=> 10-Formyltetrahydrofolate. 5,10-Methenyltetrahydrofolate + H2O <=> 10-Formyltetrahydrofolate + H+ (R01655, EC 3.5.4.9). Catalysed by methylenetetrahydrofolate dehydrogenase (NADP+) / methenyltetrahydrofolate cyclohydrolase: folD.
Step 4: 10-Formyltetrahydrofolate <=> Tetrahydrofolate. Tetrahydrofolate + Formate + ATP <=> ADP + Orthophosphate + 10-Formyltetrahydrofolate (R00943, EC 6.3.4.3). Catalysed by formate--tetrahydrofolate ligase: FOC45_01460.

Galactose degradation, Leloir pathway, galactose => alpha-D-glucose-1P (module M00632, complete in this genome)
Step 1: D-Galactose <=> alpha-D-Galactose (R10619, EC 5.1.3.3). Catalysed by aldose 1-epimerase: FOC45_06065, FOC45_08370.
Step 2: alpha-D-Galactose <=> alpha-D-Galactose 1-phosphate. ATP + alpha-D-Galactose <=> ADP + alpha-D-Galactose 1-phosphate (R01092, EC 2.7.1.6). Catalysed by galactokinase: FOC45_08365.
Step 3: alpha-D-Galactose 1-phosphate + UDP-glucose <=> UDP-alpha-D-galactose + D-Glucose 1-phosphate. UDP-glucose + alpha-D-Galactose 1-phosphate <=> D-Glucose 1-phosphate + UDP-alpha-D-galactose (R00955, EC 2.7.7.12). Catalysed by UDPglucose--hexose-1-phosphate uridylyltransferase: FOC45_08375.
Step 4: UDP-alpha-D-galactose <=> UDP-glucose. UDP-glucose <=> UDP-alpha-D-galactose (R00291, EC 5.1.3.2). Catalysed by UDP-glucose 4-epimerase: FOC45_00270, galE (FOC45_11305).

Fatty acid biosynthesis, initiation (module M00082, complete in this genome)
Step 1: Acetyl-CoA <=> Malonyl-CoA. ATP + Acetyl-CoA + HCO3- <=> ADP + Orthophosphate + Malonyl-CoA (R00742, EC 6.4.1.2). Catalysed by acetyl-CoA carboxylase, biotin carboxylase subunit: accC (FOC45_02485); acetyl-CoA carboxylase carboxyl transferase subunit alpha: FOC45_02735; acetyl-CoA carboxylase carboxyl transferase subunit beta: FOC45_10435; acetyl-CoA carboxylase biotin carboxyl carrier protein: accB (FOC45_02480).
Step 2: Malonyl-CoA <=> Malonyl-[acyl-carrier protein]. Malonyl-CoA + Acyl-carrier protein <=> CoA + Malonyl-[acyl-carrier protein] (R01626, EC 2.3.1.39). Catalysed by [acyl-carrier-protein] S-malonyltransferase: fabD (FOC45_02765).
Step 3: From the substrate of step 1: Acetyl-CoA <=> Acetyl-[acyl-carrier protein]. Reaction R01624.
Step 4: Acetyl-[acyl-carrier protein] + Malonyl-[acyl-carrier protein] <=> Acetoacetyl-[acp]. Reaction R04355 (FOC45_10350, FOC45_11185, fabF, FOC45_09405, FOC45_10505), as in step 1 of module M00083.
  Alternative to steps 3-4: Acetyl-CoA + Malonyl-[acyl-carrier protein] <=> Acetoacetyl-[acp]. Acetyl-CoA + Malonyl-[acyl-carrier protein] <=> Acetoacetyl-[acp] + CoA + CO2 (R10707, EC 2.3.1.180). Catalysed by 3-oxoacyl-[acyl-carrier-protein] synthase III: fabH (FOC45_01655), fabH (FOC45_02475).

dTDP-L-Rha biosynthesis, Glc-1P => dTDP-L-Rha (module M00793, complete in this genome)
Step 1: D-Glucose 1-phosphate <=> dTDP-glucose. dTTP + D-Glucose 1-phosphate <=> Diphosphate + dTDP-glucose (R02328, EC 2.7.7.24). Catalysed by glucose-1-phosphate thymidylyltransferase: rfbA (FOC45_08090).
Step 2: dTDP-glucose <=> dTDP-4-oxo-6-deoxy-D-glucose. dTDP-glucose <=> dTDP-4-oxo-6-deoxy-D-glucose + H2O (R06513, EC 4.2.1.46). Catalysed by dTDP-glucose 4,6-dehydratase: rfbB (FOC45_08490).
Step 3: dTDP-4-oxo-6-deoxy-D-glucose <=> dTDP-4-dehydro-beta-L-rhamnose (R06514, EC 5.1.3.13). Catalysed by dTDP-4-dehydrorhamnose 3,5-epimerase: rfbC (FOC45_01020).
Step 4: dTDP-4-dehydro-beta-L-rhamnose <=> dTDP-L-rhamnose. dTDP-L-rhamnose + NADP+ <=> dTDP-4-dehydro-beta-L-rhamnose + NADPH + H+ (R02777, EC 1.1.1.133). Catalysed by dTDP-4-dehydrorhamnose reductase: rfbD (FOC45_11050).

Lipoic acid biosynthesis, plants and bacteria, octanoyl-ACP => dihydrolipoyl-E2/H (module M00881, complete in this genome)
Step 1: Octanoyl-[acp] <=> [Lipoyl-carrier protein E2]-N6-octanoyl-L-lysine. Octanoyl-[acp] + Lipoyl-carrier protein E2 <=> [Lipoyl-carrier protein E2]-N6-octanoyl-L-lysine + Acyl-carrier protein (R12427, EC 2.3.1.181). Catalysed by lipoyl(octanoyl) transferase: lipB (FOC45_07805).
Step 2: [Lipoyl-carrier protein E2]-N6-octanoyl-L-lysine <=> Enzyme N6-(dihydrolipoyl)lysine. [Lipoyl-carrier protein E2]-N6-octanoyl-L-lysine + [Fe-S] cluster scaffold protein carrying a [4Fe-4S]2+ cluster + 2 S-Adenosyl-L-methionine + 2 Reduced [2Fe-2S] ferredoxin + 8 H+ <=> Enzyme N6-(dihydrolipoyl)lysine + [Fe-S] cluster scaffold protein + 2 Hydrogen sulfide + 4 Fe2+ + 2 L-Methionine + 2 5'-Deoxyadenosine + 2 Oxidized [2Fe-2S] ferredoxin (R12423, EC 2.8.1.8). Catalysed by lipoyl synthase: lipA (FOC45_03945).
Step 3: From the substrate of step 1: Octanoyl-[acp] <=> [Glycine cleavage system H]-N6-octanoyl-L-lysine. Octanoyl-[acp] + Glycine cleavage system H <=> [Glycine cleavage system H]-N6-octanoyl-L-lysine + Acyl-carrier protein (R12428, EC 2.3.1.181). Catalysed by lipoyl(octanoyl) transferase: lipB.
Step 4: [Glycine cleavage system H]-N6-octanoyl-L-lysine <=> Dihydrolipoylprotein. [Glycine cleavage system H]-N6-octanoyl-L-lysine + [Fe-S] cluster scaffold protein carrying a [4Fe-4S]2+ cluster + 2 S-Adenosyl-L-methionine + 2 Reduced [2Fe-2S] ferredoxin + 8 H+ <=> Dihydrolipoylprotein + [Fe-S] cluster scaffold protein + 2 Hydrogen sulfide + 4 Fe2+ + 2 L-Methionine + 2 5'-Deoxyadenosine + 2 Oxidized [2Fe-2S] ferredoxin (R12424, EC 2.8.1.8). Catalysed by lipoyl synthase: lipA.

C10-C20 isoprenoid biosynthesis, bacteria (module M00364, complete in this genome)
Step 1: Dimethylallyl diphosphate + Isopentenyl diphosphate <=> Geranyl diphosphate. Dimethylallyl diphosphate + Isopentenyl diphosphate <=> Diphosphate + Geranyl diphosphate (R01658, EC 2.5.1.1). Catalysed by geranylgeranyl diphosphate synthase, type II: FOC45_05080.
Step 2: Geranyl diphosphate + Isopentenyl diphosphate <=> trans,trans-Farnesyl diphosphate. Geranyl diphosphate + Isopentenyl diphosphate <=> Diphosphate + trans,trans-Farnesyl diphosphate (R02003, EC 2.5.1.10). Catalysed by geranylgeranyl diphosphate synthase, type II: FOC45_05080.
Step 3: trans,trans-Farnesyl diphosphate + Isopentenyl diphosphate <=> Geranylgeranyl diphosphate. trans,trans-Farnesyl diphosphate + Isopentenyl diphosphate <=> Diphosphate + Geranylgeranyl diphosphate (R02061, EC 2.5.1.29). Catalysed by geranylgeranyl diphosphate synthase, type II: FOC45_05080.

Phosphatidylethanolamine (PE) biosynthesis, PA => PS => PE (module M00093, complete in this genome)
Step 1: Phosphatidate <=> CDP-diacylglycerol. CTP + Phosphatidate <=> Diphosphate + CDP-diacylglycerol (R01799, EC 2.7.7.41). Catalysed by phosphatidate cytidylyltransferase: FOC45_08315.
Step 2: CDP-diacylglycerol <=> Phosphatidylserine. CDP-diacylglycerol + L-Serine <=> CMP + Phosphatidylserine (R01800, EC 2.7.8.8). Catalysed by CDP-diacylglycerol---serine O-phosphatidyltransferase: FOC45_06095.
Step 3: Phosphatidylserine <=> Phosphatidylethanolamine. Phosphatidylserine <=> Phosphatidylethanolamine + CO2 (R02055, EC 4.1.1.65). Catalysed by phosphatidylserine decarboxylase: FOC45_04145.

GDP-Man biosynthesis, Fru-6P => GDP-Man (module M01000, complete in this genome)
Step 1: D-Fructose 6-phosphate <=> D-Mannose 6-phosphate. D-Mannose 6-phosphate <=> D-Fructose 6-phosphate (R00772, EC 5.3.1.8). Catalysed by mannose-6-phosphate isomerase: FOC45_01660.
Step 2: D-Mannose 6-phosphate <=> D-Mannose 1-phosphate (R01818, EC 5.4.2.8). Catalysed by phosphomannomutase: glmM (FOC45_02825).
Step 3: D-Mannose 1-phosphate <=> GDP-mannose. GTP + D-Mannose 1-phosphate <=> Diphosphate + GDP-mannose (R00885, EC 2.7.7.13). Catalysed by mannose-1-phosphate guanylyltransferase: FOC45_06790.

Cysteine biosynthesis, serine => cysteine (module M00021, complete in this genome)
Step 1: L-Serine <=> O-Acetyl-L-serine. L-Serine + Acetyl-CoA <=> O-Acetyl-L-serine + CoA (R00586, EC 2.3.1.30). Catalysed by serine O-acetyltransferase: FOC45_06750.
Step 2: O-Acetyl-L-serine + Hydrogen sulfide <=> L-Cysteine. O-Acetyl-L-serine + Hydrogen sulfide <=> L-Cysteine + Acetate (R00897, EC 2.5.1.47). Catalysed by cysteine synthase: cysK (FOC45_06745).
